Pathway: Sulfur relay system - Geobacillus sp. JS12
KEGG pathway gej04122
Organism: Geobacillus sp. JS12 (Prokaryotes > Bacteria > Bacilli > Geobacillus)
Projected from a reference pathway through KEGG orthologs, so not all of it need apply to this organism.
Class: Genetic Information Processing > Folding, sorting and degradation

Ubiquitin and ubiquitin-like proteins (Ubls) are signalling messengers that control many cellular functions, such as cell proliferation, apoptosis, and DNA repair. It is suggested that Ub-protein modification evolved from prokaryotic sulfurtransfer systems. Molybdenum cofactor (Moco) and thiamin are sulfur-containing cofactors whose biosynthesis includes a key sulfur transfer step that uses unique sulfur carrier proteins, MoaD and ThiS. Ubiquitin, MoaD, and ThiS are all structurally related proteins whose C-termini are activated through adenylation by homologous E1-like enzymes. s2T biosynthesis may share similar chemistry with Moco and thiamin synthesis. In Saccharomyces cerevisiae, Urm1 and Uba4 function as part of a ubl protein conjugation system, though they have sequence homology to bacterial sulfur-transfer enzymes and the ability to function in sulfur transfer.

## Interactions and regulation (reference wiring, genes placed by orthology)
- A0V43_10685 [iscS]/A0V43_10875 [iscS]/A0V43_11890 [iscS] activates A0V43_05160 [TST].
- A0V43_10685 [iscS]/A0V43_10875 [iscS]/A0V43_11890 [iscS] activates A0V43_01170 [tusA]/A0V43_08050 [tusA].
- A0V43_01330 [moaD] activates A0V43_01325 [MOCS2B].

## Genes
- A0V43_10685: cysteine desulfurase NifS [K04487; EC 2.8.1.7]
- A0V43_10875: cysteine desulfurase [K04487; EC 2.8.1.7]
- A0V43_11890: cysteine desulfurase [K04487; EC 2.8.1.7]
- A0V43_05160: 3-mercaptopyruvate sulfurtransferase [K01011; EC 2.8.1.1, 2.8.1.2]
- A0V43_01170: hypothetical protein [K04085; EC 2.8.1.-]
- A0V43_08050: hypothetical protein [K04085; EC 2.8.1.-]
- A0V43_10680: tRNA(5-methylaminomethyl-2-thiouridine)-methyltransferase [K00566; EC 2.8.1.13]
- A0V43_01325: molybdenum cofactor biosynthesis protein MoaE [K03635; EC 2.8.1.12]
- A0V43_01305: cyclic pyranopterin phosphate synthase MoaA [K03639; EC 4.1.99.22]
- A0V43_01330: molybdopterin synthase sulfur carrier subunit [K03636]
- A0V43_16715: cyclic pyranopterin monophosphate synthase accessory protein [K03637; EC 4.6.1.17]
- A0V43_00495: thiamine biosynthesis protein ThiS [K03154]

## Compounds on the reference map, across all species
S-Adenosyl-L-methionine; L-Alanine; GTP; L-Cysteine; Thiamine; tRNA uridine; O-Acetyl-L-serine; Molybdopterin; tRNA containing 2-thiouridine; Molybdoenzyme molybdenum cofactor; Precursor Z

## Related pathways
- Cysteine and methionine metabolism; Thiamine metabolism; Folate biosynthesis
